Valine, leucine and isoleucine biosynthesis in Mitsuokella multacida DSM 20544
Subsystem of . (ModelSEED/MicrobiomeNotebooks), a genome-scale metabolic model of Mitsuokella multacida DSM 20544. It holds 13 reactions and 12 genes.
The model file names no subsystems; reactions are grouped by the subsystem or pathway that their identifiers have in BiGG, VMH, KEGG or MetaCyc, so a group may be only a fragment of its pathway.

1. (R)-2,3-Dihydroxy-3-methylpentanoate:NADP+ oxidoreductase (isomerizing) (rxn03435_c0), EC 1.1.1.86
   NADP + 2,3-Dihydroxy-3-methylvalerate ⇌ NADPH + H+ + (R)-3-Hydroxy-3-methyl-2-oxopentanoate  (cytosol)
   Genes: JACGKO_04320 or JACGKO_04320 or JACGKO_04320

2. (S)-2-Aceto-2-hydroxybutanoate:NADP+ oxidoreductase (isomerizing) (rxn03436_c0), EC 1.1.1.86, 5.4.99.3
   2-Aceto-2-hydroxybutanoate ⇌ (R)-3-Hydroxy-3-methyl-2-oxopentanoate  (cytosol)
   Genes: JACGKO_04320 or JACGKO_04320 or JACGKO_04320

3. 3-Isopropylmalate hydro-lyase (rxn02811_c0), EC 4.2.1.33
   3-Isopropylmalate ⇌ H2O + 2-Isopropylmaleate  (cytosol)
   Genes: (JACGKO_04325 or JACGKO_05445) and JACGKO_05450 and (JACGKO_04330 or JACGKO_05450)

4. 2-Isopropylmalate hydro-lyase (rxn02789_c0), EC 4.2.1.33
   2-Isopropylmalate ⇌ H2O + 2-Isopropylmaleate  (cytosol)
   Genes: JACGKO_04330 or JACGKO_05450 or JACGKO_04325 or JACGKO_05445 or JACGKO_05450

5. 3-Isopropylmalate:NAD+ oxidoreductase (rxn03062_c0), EC 1.1.1.85
   NAD + 3-Isopropylmalate ⇌ NADH + H+ + 2-isopropyl-3-oxosuccinate  (cytosol)
   Genes: JACGKO_04335

6. 2-Oxo-4-methyl-3-carboxypentanoate decarboxylation (rxn01208_c0)
   H+ + 2-isopropyl-3-oxosuccinate → CO2 + 4MOP  (cytosol)

7. (R)-2,3-Dihydroxy-3-methylpentanoate hydro-lyase (rxn03437_c0), EC 4.2.1.9
   2,3-Dihydroxy-3-methylvalerate → H2O + 3MOP  (cytosol)
   Genes: JACGKO_05745

8. (2R,3S)-3-methylmalate:NAD+ oxidoreductase (rxn00735_c0), EC 1.1.1.85
   NADH + CO2 + 2-Oxobutyrate ⇌ NAD + D-erythro-3-Methylmalate  (cytosol)
   Genes: JACGKO_04335

9. (R)-2,3-Dihydroxy-3-methylbutanoate:NADP+ oxidoreductase (isomerizing) (rxn03068_c0), EC 1.1.1.86
   NADP + 2,3-Dihydroxy-isovalerate ⇌ NADPH + H+ + 2-Oxo-3-hydroxyisovalerate  (cytosol)
   Genes: JACGKO_04320 or JACGKO_04320 or JACGKO_04320

10. pyruvate:2-oxobutanoate acetaldehydetransferase (decarboxylating) (rxn08043_c0), EC 2.2.1.6
   Pyruvate + H+ + 2-Oxobutyrate → CO2 + 2-Aceto-2-hydroxybutanoate  (cytosol)
   Genes: (JACGKO_04315 or JACGKO_10110) and (JACGKO_04340 or JACGKO_10115)

11. pyruvate:pyruvate acetaldehydetransferase (decarboxylating) (rxn15021_c0), EC 2.2.1.6, 4.1.3.18
   2 Pyruvate + H+ → CO2 + (2S)-2-hydroxy-2-methyl-3-oxobutanoate  (cytosol)
   Genes: (JACGKO_04315 or JACGKO_10110) and (JACGKO_04340 or JACGKO_10115)

12. (R)-2,3-Dihydroxy-3-methylbutanoate hydro-lyase (rxn15467_c0), EC 4.2.1.9
   (2R)-2,3-dihydroxy-3-methylbutanoate → H2O + 3-Methyl-2-oxobutanoate  (cytosol)
   Genes: JACGKO_05745

13. acetyl-CoA:3-methyl-2-oxobutanoate C-acetyltransferase (thioester-hydrolysing, carboxymethyl-forming) (rxn00902_c0), EC 2.3.3.13, 4.1.3.12
   H2O + Acetyl-CoA + 3-Methyl-2-oxobutanoate → CoA + H+ + 2-Isopropylmalate  (cytosol)
   Genes: JACGKO_03260